One subsystem of AGORA2 Escherichia coli KTE84, a genome-scale metabolic model of Escherichia coli KTE84, version 2.01: 15 reactions and 23 genes.

- 5-amino-1-(5-phospho-D-ribosyl)imidazole + Water => 4-Amino-5-hydroxymethyl-2-methylpyrimidine + glycolaldehyde + 0.5 O2 + hydrogenphosphate in the cytosol. 4-amino-5-hydroxymethyl-2-methylpyrimidine synthetase, encoded by A1W3_RS20575. MetaNetX MNXR80464.
- 4-Amino-5-hydroxymethyl-2-methylpyrimidine + ATP => 4-Amino-2-methyl-5-phosphomethylpyrimidine + ADP + proton in the cytosol. hydroxymethylpyrimidine kinase (ATP) (EC 2.7.1.49), encoded by A1W3_RS08805. MetaNetX MNXR2985.
- 4-Amino-2-methyl-5-phosphomethylpyrimidine + ATP => 2-Methyl-4-amino-5-hydroxymethylpyrimidine diphosphate + ADP in the cytosol. phosphomethylpyrimidine kinase (EC 2.7.4.7), encoded by 1182690.3.2636_18.peg. MetaNetX MNXR69768.
- 2-Methyl-4-amino-5-hydroxymethylpyrimidine diphosphate + 4-Methyl-5-(2-phosphoethyl)-thiazole + proton => Diphosphate + Thiamin monophosphate in the cytosol. thiamine-phosphate diphosphorylase (EC 2.5.1.3), encoded by A1W3_RS20580. MetaNetX MNXR55960.
- Water + Thiamin monophosphate => hydrogenphosphate + Thiamin in the cytosol. Thiamin Phosphatase (EC 3.1.3.1, 3.1.3.100, 3.1.3.2), encoded by WP_001592134.1. KEGG R02135; MetaNetX MNXR104823.
- ATP + Thiamin => ADP + proton + Thiamin monophosphate in the cytosol. thiamine kinase (EC 2.7.1.89), encoded by WP_001591924.1 or A1W3_RS13275.
- ATP + Thiamin monophosphate => ADP + Thiamine diphosphate in the cytosol. thiamine-phosphate kinase (EC 2.7.4.16), encoded by A1W3_RS16735 or WP_000752121.1.
- 2-Methyl-4-amino-5-hydroxymethylpyrimidine diphosphate + 4-Methyl-5-[2-(phosphonooxy)ethyl]-1,3-thiazole-2-carboxylate + 2 proton <=> Carbon dioxide + Diphosphate + Thiamin monophosphate in the cytosol. Thiamine-phosphate diphosphorylase, encoded by 1182690.3.154_5.peg.
- Water + Thiamin => 4-Amino-5-hydroxymethyl-2-methylpyrimidine + 4-Methyl-5-(2-hydroxyethyl)-thiazole + proton in the cytosol. thiaminase (EC 3.5.99.2), encoded by WP_000766886.1 or A1W3_RS15690 or WP_001592746.1 or WP_001237072.1. MetaNetX MNXR5106.
- 4-Methyl-5-(2-hydroxyethyl)-thiazole + ATP => 4-Methyl-5-(2-phosphoethyl)-thiazole + ADP + proton in the cytosol. hydroxyethylthiazole kinase (EC 2.7.1.50), encoded by WP_001592314.1 or A1W3_RS08800. MetaNetX MNXR2946.
- 5-amino-1-(5-phospho-D-ribosyl)imidazole + Water + Nicotinamide adenine dinucleotide => 4-Amino-2-methyl-5-phosphomethylpyrimidine + 2 Formate + 3 proton + Nicotinamide adenine dinucleotide - reduced in the cytosol. 4-amino-2-methyl-5-phosphomethylpyrimidine synthetase, no gene assigned. MetaNetX MNXR68362.
- 5-amino-1-(5-phospho-D-ribosyl)imidazole + S-Adenosyl-L-methionine => 4-Amino-2-methyl-5-phosphomethylpyrimidine + carbon monoxide + 5-Deoxyadenosine + Formate + 2 proton + L-methionine in the cytosol. 4-amino-2-methyl-5-phosphomethylpyrimidine synthetase, encoded by 1182690.3.155_16.peg.
- Adenylyl-[ThiS protein] + S-sulfanylcysteine-[IscS protein] + Nicotinamide adenine dinucleotide phosphate - reduced <=> AMP + HS-[IscS protein] + Nicotinamide adenine dinucleotide phosphate + Thiocarboxy-[ThiS protein] in the cytosol. tRNA uracil 4-sulfurtransferase, encoded by 1182690.3.968_15.peg.
- 1-deoxy-D-xylulose 5-phosphate + Iminoglycine + Thiocarboxy-[ThiS protein] <=> 2-[(2R,5Z)-2-Carboxy-4-methylthiazol-5(2H)-ylidene]ethyl phosphate + 2 Water + proton + [ThiS protein] in the cytosol. Thiazole synthase, encoded by 1182690.3.151.peg.
- ATP + L-cysteine + 1-deoxy-D-xylulose 5-phosphate + L-tyrosine => 4-Hydroxy-benzyl alcohol + 4-Methyl-5-(2-phosphoethyl)-thiazole + L-alanine + AMP + Carbon dioxide + Water + proton + Diphosphate in the cytosol. thiazole phosphate synthesis, encoded by (WP_001166250.1 or A1W3_RS20590) and unknown genes and A1W3_RS20585 and unknown gene and A1W3_RS20595. MetaNetX MNXR69971.

Genes: A1W3_RS20575, 1182690.3.155_16.peg, 1182690.3.151.peg, WP_001592314.1, A1W3_RS08800, A1W3_RS08805, 1182690.3.2636_18.peg, 1182690.3.968_15.peg, WP_001592134.1, WP_001166250.1, A1W3_RS20590, A1W3_RS20585, A1W3_RS20595, WP_001591924.1, A1W3_RS13275, WP_000766886.1, A1W3_RS15690, WP_001592746.1, WP_001237072.1, A1W3_RS16735, WP_000752121.1, A1W3_RS20580, 1182690.3.154_5.peg

Subsystem: Thiamine metabolism